One subsystem of Scerevisiae_iND750 (cnapy-org/metabolic-pathway-maps), a genome-scale metabolic model of an organism or community that the file does not name: 101 reactions.
The model file names no subsystems; reactions are grouped by the subsystem or pathway that their identifiers have in BiGG, VMH, KEGG or MetaCyc, so a group may be only a fragment of its pathway.

Boundary reactions, extraorganism, leaves the system: Succinate; Deoxyguanosine; L-Tryptophan; D-Ribose; Xylitol; D-Arabinose; D-Xylose; L-Histidine; L-Threonine; 4-Aminobutanoate; Guanine; L-Alanine; L-Arabinitol; D-Galactose; myo-Inositol; L-Lysine; Oxidized glutathione; Adenine; L-Leucine; Ethanol; Trehalose; L-Arginine; octadecanoate (n-C18:0); Formate; L-Arabinose; Spermine; H+; Citrate; L-Sorbitol; L-Lactate; L-Phenylalanine; L-Malate; Fumarate; Glycerol; Thymine; L-Proline; L-Valine; Cytidine; Guanosine; L-Cysteine; D-Sorbitol; Uridine; Deoxyadenosine; L-Sorbose; L-Serine; L-Methionine; tetradecanoate (n-C14:0); Adenosine; Thymidine; Thiamin monophosphate; D-Fructose; Allantoin; Adenosine 3',5'-bisphosphate; Uracil; L-Tyrosine; (R)-Pantothenate; Sodium; L-Aspartate; Hypoxanthine; Xanthosine; Pyruvate; octadecenoate (n-C18:1); Glycine; Spermidine; NMN; Acetate; Cytosine; Deoxyinosine; Acetaldehyde; Putrescine; Biotin; Urea; Ornithine; L-Isoleucine; Thiamin; dTTP; CO2; L-Carnitine; Xanthine; Glycolaldehyde; Sucrose; Hexadecanoate (n-C16:0); Deoxyuridine; S-Adenosyl-L-methionine; L-Asparagine; Choline; L-Glutamine; potassium; Deoxycytidine; Maltose; D-Mannose; Melibiose; L-Glutamate; Riboflavin; 2-Oxoglutarate; Inosine.
Boundary reactions, extraorganism, both ways: Sulfate; Ammonium; O2; H2O; Phosphate.

Subsystem: Exchange/demand reaction